Transport in an organism or community that the file does not name
Subsystem of FNED7-bin-6 (celawson87/reverseEcology), a genome-scale metabolic model of an organism or community that the file does not name. It holds 5 reactions and 21 genes.
The model file names no subsystems; reactions are grouped by the subsystem or pathway that their identifiers have in BiGG, VMH, KEGG or MetaCyc, so a group may be only a fragment of its pathway.

reaction | equation | compartment | EC | gene rule | PMID
rxn10125_c: NAD(P) transhydrogenase | NADH [cytosol] + NADP [cytosol] + 2 H+ [extracellular] <-> NAD [cytosol] + NADPH [cytosol] + 2 H+ [cytosol] | several | 1.6.1.1 | FNED7-bin-6_CDS_1901 and (FNED7-bin-6_CDS_1900 or FNED7-bin-6_CDS_1899) | -
rxn10113_c: cytochrome oxidase bo3 (ubiquinol-8: 2.5 protons) | 0.5 O2 [cytosol] + 2.5 H+ [cytosol] + Ubiquinol-8 [cytosol] -> H2O [cytosol] + 2.5 H+ [extracellular] + Ubiquinone-8 [cytosol] | several | - | FNED7-bin-6_CDS_1884 or FNED7-bin-6_CDS_1883 | -
rxn10122_c: NADH dehydrogenase (ubiquinone-8 & 3.5 protons) | NADH [cytosol] + 4.5 H+ [cytosol] + Ubiquinone-8 [cytosol] <-> NAD [cytosol] + 3.5 H+ [extracellular] + Ubiquinol-8 [cytosol] | several | 1.6.5.3 | FNED7-bin-6_CDS_2074 and FNED7-bin-6_CDS_2076 and FNED7-bin-6_CDS_2072 and FNED7-bin-6_CDS_2069 and FNED7-bin-6_CDS_2073 and FNED7-bin-6_CDS_2071 and FNED7-bin-6_CDS_2082 and FNED7-bin-6_CDS_2070 and FNED7-bin-6_CDS_2075 and FNED7-bin-6_CDS_2077 and FNED7-bin-6_CDS_2078 and FNED7-bin-6_CDS_2080 and FNED7-bin-6_CDS_2079 and FNED7-bin-6_CDS_2081 | -
rxn10806_c: cytochrome oxidase bd (menaquinol-8: 2 protons) | 0.5 O2 [cytosol] + 2 H+ [cytosol] + Menaquinol 8 [cytosol] -> H2O [cytosol] + 2 H+ [extracellular] + Menaquinone 8 [cytosol] | several | - | FNED7-bin-6_CDS_1884 or FNED7-bin-6_CDS_1883 | -
rxn10043_c: cytochrome-c oxidase (H+/e- = 2) | 0.5 O2 [cytosol] + 6 H+ [cytosol] + 2 Cytochrome c2+ [cytosol] <-> H2O [cytosol] + 4 H+ [extracellular] + 2 Cytochrome c3+ [cytosol] | several | 1.9.3.1 | FNED7-bin-6_CDS_2143 and FNED7-bin-6_CDS_2144 | -